One subsystem of Model Exported from COBRA Toolbox (emilpaulitz/PCM), a genome-scale metabolic model of Arabidopsis thaliana: 4 reactions and 4 genes.

1. D-glyceraldehyde-3-phosphate aldose-ketose-isomerase, EC 5.3.1.1
   Glyceraldehyde 3-phosphate <-> Dihydroxyacetone phosphate  (chloroplast)
   Genes: LOC116248995 or LOC116260489

2. 1D-myo-inositol-3-phosphate lyase (isomerizing), EC 5.5.1.4
   D-Glucose 6-phosphate -> 1D-myo-Inositol 3-phosphate  (chloroplast)

3. 1D-myo-inositol 3-phosphate phosphohydrolase, EC 3.1.3.25
   H2O, water + 1D-myo-Inositol 3-phosphate -> Orthophosphate + 2 H+, proton + myo-Inositol  (chloroplast)
   Genes: IMPL1 or IMPL2
   Note: Imported from aragem model, gpr from Uniprot

4. ATP:1D-myo-inositol 3-phosphotransferase;, EC 2.7.1.64
   Adenosine 5-triphosphate + H+, proton + myo-Inositol -> Adenosine 5-diphosphate + 1D-myo-Inositol 3-phosphate  (chloroplast)
   Genes: unknown gene
   Note: Evidence and GPR from Uniprot or BRENDA

Subsystem: Inositol phosphate metabolism